Model Exported from COBRA Toolbox (emilpaulitz/PCM): sulfur assimilation
Organism: an organism or community that the file does not name
7 reactions and 7 genes.

- 2 Glutathione + Adenosine 5-phosphosulfate + 1.40132 prot_G00247 => Adenosine 5-monophosphate + 2 H+, proton + Sulfite + Glutathione disulfide in the chloroplast. APS reductase (EC 1.8.4.9), encoded by ATBur_0_1G54890.
- Adenosine 5-triphosphate + H+, proton + Sulfate + 5.67206 prot_G00937 => Diphosphate, Pyrophosphate + Adenosine 5-phosphosulfate in the chloroplast. ATP sulfurylase (EC 2.7.7.4), encoded by ATBur_0_3G32120.
- 2 Glutathione + Adenosine 5-phosphosulfate + 1.43095 prot_G00984 => Adenosine 5-monophosphate + 2 H+, proton + Sulfite + Glutathione disulfide in the chloroplast. APS reductase (EC 1.8.4.9), encoded by ATBur_0_4G14700.
- Adenosine 5-triphosphate + H+, proton + Sulfate + 5.7425 prot_G01151 => Diphosphate, Pyrophosphate + Adenosine 5-phosphosulfate in the chloroplast. ATP sulfurylase (EC 2.7.7.4), encoded by ATBur_0_4G21860.
- 2 Glutathione + Adenosine 5-phosphosulfate + 1.40251 prot_G01203 => Adenosine 5-monophosphate + 2 H+, proton + Sulfite + Glutathione disulfide in the chloroplast. APS reductase (EC 1.8.4.9), encoded by ATBur_0_4G29150.
- Adenosine 5-triphosphate + H+, proton + Sulfate + 5.7683 prot_G01262 => Diphosphate, Pyrophosphate + Adenosine 5-phosphosulfate in the chloroplast. ATP sulfurylase (EC 2.7.7.4), encoded by ATBur_0_5G43030.
- 7 H+, proton + Sulfite + 6 Reduced ferredoxin + 1.84182 prot_G01286 => 3 H2O, water + 6 Oxidized ferredoxin + Hydrosulfide in the chloroplast. SO3 reductase (EC 1.8.7.1), encoded by ATBur_0_5G13490.